One subsystem of Path2Models BMID000000141030, a genome-scale metabolic model of Mycoplasma gallisepticum (strain R(low / passage 15 / clone 2)): 43 reactions and 28 genes.
The model assigns no subsystems; reactions are grouped by the KEGG pathway of their KEGG reaction, so a group may be only a fragment of its pathway. Arrows are two-way because the pipeline did not curate directions.

1. ATP:UMP phosphotransferase, EC 2.7.4.14, 2.7.4.22, 2.7.4.25, 2.7.4.4
   UDP + ADP <=> ATP + UMP(2-)  (intracellular)
   Genes: MGA_0783 or MGA_0900

2. UMP:diphosphate phospho-alpha-D-ribosyltransferase, EC 2.4.2.9
   uracil + 5-phosphoribosyl diphosphate <=> diphosphate(3-) + UMP(2-)  (intracellular)
   Genes: MGA_1159

3. UTP:RNA uridylyltransferase, EC 2.7.7.48, 2.7.7.52, 2.7.7.6
   diphosphate(3-) + A 3'-phosphopolynucleotide <=> UTP (3-) + A 3'-phosphopolynucleotide  (intracellular)
   Genes: MGA_0443 or MGA_0497 or MGA_1000 or MGA_1005

4. CTP:RNA cytidylyltransferase (DNA-directed), EC 2.7.7.48, 2.7.7.6
   A 3'-phosphopolynucleotide + CTP(3-) <=> diphosphate(3-) + A 3'-phosphopolynucleotide  (intracellular)
   Genes: MGA_0443 or MGA_0497 or MGA_1000 or MGA_1005

5. Deoxycytidine triphosphate:DNA deoxynucleotidyltransferase (DNA-directed), EC 2.7.7.7
   diphosphate(3-) + DNA <=> dCTP(3-) + DNA  (intracellular)
   Genes: MGA_0336 or MGA_0401 or MGA_0605 or MGA_0618 or MGA_0791 or MGA_1048 or MGA_1052

6. dCTP:uridine 5'-phosphotransferase, EC 2.7.1.48
   2 H(+) + dCDP + UMP(2-) <=> uridine + dCTP(3-)  (intracellular)
   Genes: MGA_0106

7. dCTP:cytidine 5'-phosphotransferase, EC 2.7.1.48
   2 H(+) + CMP + dCDP <=> cytidine + dCTP(3-)  (intracellular)
   Genes: MGA_0106

8. ATP:cytidine 5'-phosphotransferase, EC 2.7.1.-, 2.7.1.48, 2.7.1.76
   H(+) + CMP + ADP <=> ATP + cytidine  (intracellular)
   Genes: MGA_0106

9. UTP:cytidine 5'-phosphotransferase, EC 2.7.1.48
   2 H(+) + UDP + CMP <=> UTP (3-) + cytidine  (intracellular)
   Genes: MGA_0106

10. GTP:cytidine 5'-phosphotransferase, EC 2.7.1.-, 2.7.1.48
   H(+) + cytidine + GTP <=> H(+) + GDP(2-) + CMP  (intracellular)
   Genes: MGA_0106

11. GTP:uridine 5'-phosphotransferase, EC 2.7.1.48
   H(+) + uridine + GTP <=> H(+) + GDP(2-) + UMP(2-)  (intracellular)
   Genes: MGA_0106

12. ATP:uridine 5'-phosphotransferase, EC 2.7.1.48
   H(+) + ADP + UMP(2-) <=> uridine + ATP  (intracellular)
   Genes: MGA_0106

13. UTP:uridine 5'-phosphotransferase, EC 2.7.1.48
   2 H(+) + UDP + UMP(2-) <=> UTP (3-) + uridine  (intracellular)
   Genes: MGA_0106

14. ITP:uridine 5'-phosphotransferase, EC 2.7.1.48
   2 H(+) + UMP(2-) + IDP <=> uridine + ITP(3-)  (intracellular)
   Genes: MGA_0106

15. ITP:cytidine 5'-phosphotransferase, EC 2.7.1.48
   2 H(+) + CMP + IDP <=> cytidine + ITP(3-)  (intracellular)
   Genes: MGA_0106

16. dATP:cytidine 5'-phosphotransferase, EC 2.7.1.48
   H(+) + CMP + dADP <=> dATP + cytidine  (intracellular)
   Genes: MGA_0106

17. dGTP:cytidine 5'-phosphotransferase, EC 2.7.1.48
   2 H(+) + CMP + dGDP <=> cytidine + dGTP(3-)  (intracellular)
   Genes: MGA_0106

18. dTTP:cytidine 5'-phosphotransferase, EC 2.7.1.48
   2 H(+) + dTDP + CMP <=> cytidine + dTTP(3-)  (intracellular)
   Genes: MGA_0106

19. dUTP:cytidine 5'-phosphotransferase, EC 2.7.1.48
   2 H(+) + CMP + dUDP <=> cytidine + dUTP(3-)  (intracellular)
   Genes: MGA_0106

20. Cytidine aminohydrolase, EC 3.5.4.5
   H(+) + H2O + cytidine <=> NH4(+) + uridine  (intracellular)
   Genes: MGA_0361

21. UTP:ammonia ligase (ADP-forming), EC 6.3.4.2
   2 H(+) + CTP(3-) + ADP + phosphate <=> UTP (3-) + NH4(+) + ATP  (intracellular)
   Genes: MGA_0953

22. dCMP aminohydrolase, EC 3.5.4.12, 3.5.4.14
   H(+) + H2O + dCMP(2-) <=> NH4(+) + dUMP  (intracellular)
   Genes: MGA_0701

23. dUTP nucleotidohydrolase, EC 3.6.1.19, 3.6.1.23
   H2O + dUTP(3-) <=> H(+) + diphosphate(3-) + dUMP  (intracellular)
   Genes: MGA_0994

24. ATP:dUMP phosphotransferase, EC 2.7.4.14, 2.7.4.22, 2.7.4.25, 2.7.4.4, 2.7.4.9, 2.7.4.-
   dUDP + ADP <=> dUMP + ATP  (intracellular)
   Genes: MGA_0606

25. ATP:deoxyuridine 5'-phosphotransferase, EC 2.7.1.21, 2.7.1.76
   H(+) + dUMP + ADP <=> ATP + 2'-deoxyuridine  (intracellular)
   Genes: MGA_0502

26. Deoxycytidine aminohydrolase, EC 3.5.4.14, 3.5.4.5
   H(+) + H2O + 2'-deoxycytidine <=> NH4(+) + 2'-deoxyuridine  (intracellular)
   Genes: MGA_0361

27. deoxyuridine:orthophosphate 2-deoxy-D-ribosyltransferase, EC 2.4.2.1, 2.4.2.2, 2.4.2.23, 2.4.2.4
   2'-deoxyuridine + phosphate <=> uracil + 2-deoxy-alpha-D-ribose 1-phosphate(2-)  (intracellular)
   Genes: MGA_0364 or MGA_0362

28. thymidine:phosphate deoxy-alpha-D-ribosyltransferase, EC 2.4.2.2, 2.4.2.4
   thymidine + phosphate <=> thymine + 2-deoxy-alpha-D-ribose 1-phosphate(2-)  (intracellular)
   Genes: MGA_0362

29. 5,10-Methylenetetrahydrofolate:dUMP C-methyltransferase, EC 2.1.1.45
   (6R)-5,10-methylenetetrahydrofolate + dUMP <=> dTMP + dihydrofolate(2-)  (intracellular)
   Genes: MGA_0699

30. ATP:dTMP phosphotransferase, EC 2.7.4.12, 2.7.4.9
   dTDP + ADP <=> dTMP + ATP  (intracellular)
   Genes: MGA_0606

31. ATP:thymidine 5'-phosphotransferase, EC 2.7.1.21
   H(+) + dTMP + ADP <=> ATP + thymidine  (intracellular)
   Genes: MGA_0502

32. deoxythymidine triphosphate:DNA deoxynucleotidyltransferase (DNA-directed), EC 2.7.7.7
   diphosphate(3-) + DNA <=> dTTP(3-) + DNA  (intracellular)
   Genes: MGA_0336 or MGA_0401 or MGA_0605 or MGA_0618 or MGA_0791 or MGA_1048 or MGA_1052

33. dTTP:uridine 5'-phosphotransferase, EC 2.7.1.48
   2 H(+) + dTDP + UMP(2-) <=> uridine + dTTP(3-)  (intracellular)
   Genes: MGA_0106

34. dATP:uridine 5'-phosphotransferase, EC 2.7.1.48
   H(+) + dADP + UMP(2-) <=> dATP + uridine  (intracellular)
   Genes: MGA_0106

35. dGTP:uridine 5'-phosphotransferase, EC 2.7.1.48
   2 H(+) + dGDP + UMP(2-) <=> uridine + dGTP(3-)  (intracellular)
   Genes: MGA_0106

36. dUTP:uridine 5'-phosphotransferase, EC 2.7.1.48
   2 H(+) + dUDP + UMP(2-) <=> uridine + dUTP(3-)  (intracellular)
   Genes: MGA_0106

37. UTP:L-glutamine amido-ligase (ADP-forming), EC 6.3.4.2
   2 H(+) + CTP(3-) + ADP + L-glutamate + phosphate <=> UTP (3-) + H2O + ATP + L-glutamine zwitterion  (intracellular)
   Genes: MGA_0953

38. ATP:CMP phosphotransferase, EC 2.7.4.14, 2.7.4.25, 2.7.4.3
   CDP + ADP <=> ATP + CMP  (intracellular)
   Genes: MGA_0900

39. 2'-Deoxyuridine 5'-diphosphate:oxidized-thioredoxin 2'-oxidoreductase, EC 1.17.4.1
   thioredoxin + UDP <=> thioredoxin disulfide + H2O + dUDP  (intracellular)
   Genes: MGA_0695 or MGA_0698

40. NADPH:oxidized-thioredoxin oxidoreductase, EC 1.6.4.5, 1.8.1.9
   H(+) + thioredoxin disulfide + NADPH <=> thioredoxin + NADP(+)  (intracellular)
   Genes: MGA_0124 or MGA_1221

41. 2'-Deoxycytidine diphosphate:oxidized-thioredoxin 2'-oxidoreductase, EC 1.17.4.1
   thioredoxin + CDP <=> thioredoxin disulfide + H2O + dCDP  (intracellular)
   Genes: MGA_0695 or MGA_0698

42. ATP:dCMP phosphotransferase, EC 2.7.4.14, 2.7.4.25, 2.7.4.-
   dCDP + ADP <=> dCMP(2-) + ATP  (intracellular)
   Genes: MGA_0900

43. dCDP nucleotidohydrolase, EC 3.6.1.12, 3.6.1.15, 3.6.1.19, 3.6.1.6, 3.6.1.9
   H2O + dCDP <=> H(+) + dCMP(2-) + phosphate  (intracellular)
   Genes: MGA_0900

Genes: MGA_0695, MGA_0698, MGA_0783, MGA_0900, MGA_0443, MGA_0497, MGA_1000, MGA_1005, MGA_0953, MGA_1159, MGA_0106, MGA_0361, MGA_0124, MGA_1221, MGA_0336, MGA_0401, MGA_0605, MGA_0618, MGA_0791, MGA_1048, MGA_1052, MGA_0701, MGA_0994, MGA_0606, MGA_0502, MGA_0364, MGA_0362, MGA_0699

Subsystem: Pyrimidine metabolism